GCF_964240785.1 (pascalaldo/bigg_models_data): Glycerolipid metabolism
Organism: an organism or community that the file does not name
3 reactions and 3 genes.
The model file names no subsystems; reactions are grouped by the subsystem or pathway that their identifiers have in BiGG, VMH, KEGG or MetaCyc, so a group may be only a fragment of its pathway.

reaction | equation | compartment | EC | gene rule | PMID
ALCD19y: Alcohol dehydrogenase  glycerol  NADP | D-Glyceraldehyde + H+ + NADPH ⇌ Glycerol + NADP+ | cytosol | 1.1.1.2, 1.1.1.21, 1.1.1.372, 1.1.1.72 | CLOINNGCF_964240785_05200 | -
DHAK: Dihydroxyacetone kinase | ATP + Dihydroxyacetone → ADP + Dihydroxyacetone phosphate + H+ | cytosol | 2.7.1.29 | CLOINNGCF_964240785_18205 | -
GLYALDDr: D-Glyceraldehyde dehydrogenase | D-Glyceraldehyde + H2O + NAD+ → (R)-Glycerate + 2 H+ + NADH | cytosol | 1.2.1.3 | CLOINNGCF_964240785_05945 | -